796 (emmaatlls/git_repository_emma): Transport, extracellular
Organism: an organism or community that the file does not name
42 reactions and 21 genes.
The model file names no subsystems; reactions are grouped by the subsystem or pathway that their identifiers have in BiGG, VMH, KEGG or MetaCyc, so a group may be only a fragment of its pathway.

- Acetoacetate [extracellular space] + H+ [extracellular space] => Acetoacetate [cytosol] + H+ [cytosol]. Acetoacetate transport via proton symport, encoded by CPMLCC_02210. MetaNetX MNXR95207.
- Acetaldehyde [extracellular space] <=> Acetaldehyde [cytosol]. Acetaldehyde reversible transport, spontaneous (no gene). MetaNetX MNXR95212.
- Acetate [extracellular space] + H+ [extracellular space] => Acetate [cytosol] + H+ [cytosol]. Acetate reversible transport via proton symport, encoded by CPMLCC_02210. MetaNetX MNXR95429.
- 2-Oxoglutarate [extracellular space] + H+ [extracellular space] => 2-Oxoglutarate [cytosol] + H+ [cytosol]. 2 oxoglutarate reversible transport via symport, encoded by CPMLCC_00478. Rhea 29011, 29012; MetaNetX MNXR95661.
- L-Arginine [extracellular space] + H+ [extracellular space] => L-Arginine [cytosol] + H+ [cytosol]. L arganine reversible transport via proton symport, encoded by CPMLCC_00932. MetaNetX MNXR95953.
- L-Arginine [extracellular space] <=> L-Arginine [cytosol]. ARGtiDF, encoded by CPMLCC_01639. Rhea 32143, 32144; MetaNetX MNXR95951.
- Citrate [extracellular space] + H+ [extracellular space] => Citrate [cytosol] + H+ [cytosol]. Citrate reversible transport via symport, encoded by CPMLCC_04121. Rhea 32123, 32124; MetaNetX MNXR96746.
- CO2 [extracellular space] <=> CO2 [cytosol]. CO2 transporter via diffusion, spontaneous (no gene). MetaNetX MNXR96810.
- L-Cysteine [extracellular space] + H+ [extracellular space] => L-Cysteine [cytosol] + H+ [cytosol]. L cysteine reversible transport via proton symport, encoded by CPMLCC_00120. MetaNetX MNXR97027.
- Deoxyadenosine [extracellular space] + H+ [extracellular space] => Deoxyadenosine [cytosol] + H+ [cytosol]. Deoxyadenosine transport in via proton symport, encoded by CPMLCC_00257. Rhea 29979, 29980; MetaNetX MNXR97080.
- Deoxycytidine [extracellular space] + H+ [extracellular space] => Deoxycytidine [cytosol] + H+ [cytosol]. Deoxycytidine transport in via proton symport, encoded by CPMLCC_00257. Rhea 29975, 29976; MetaNetX MNXR97209.
- ATP [cytosol] + Deoxyribose [extracellular space] + H2O [cytosol] => ADP [cytosol] + Deoxyribose [cytosol] + H+ [cytosol] + Phosphate [cytosol]. Deoxyribose transport via ABC system, encoded by CPMLCC_04027 and CPMLCC_04028 and CPMLCC_04029. MetaNetX MNXR97782.
- Deoxyuridine [extracellular space] + H+ [extracellular space] => Deoxyuridine [cytosol] + H+ [cytosol]. Deoxyuridine transport in via proton symport, encoded by CPMLCC_00257. Rhea 29967, 29968; MetaNetX MNXR97820.
- H+ [extracellular space] + D-Lactate [extracellular space] => H+ [cytosol] + D-Lactate [cytosol]. D lactate transport via proton symport, encoded by CPMLCC_02210. MetaNetX MNXR97838.
- Fe2+ [extracellular space] => Fe2+ [cytosol]. Iron  II  transport, encoded by CPMLCC_02685. Rhea 28486, 28487; MetaNetX MNXR99505.
- D-Fructose [extracellular space] + Phosphoenolpyruvate [cytosol] => D-Fructose 6-phosphate [cytosol] + Pyruvate [cytosol]. Fructose transport via PEP:Pyr PTS (f6p generating), encoded by CPMLCC_03741. MetaNetX MNXR99662.
- Fumarate [extracellular space] + 2 H+ [extracellular space] => Fumarate [cytosol] + 2 H+ [cytosol]. Fumarate transport via proton symport (2 H), encoded by CPMLCC_03789 or CPMLCC_04041. Rhea 29331, 29332; MetaNetX MNXR99711.
- D-Glucose [extracellular space] + H+ [extracellular space] => D-Glucose [cytosol] + H+ [cytosol]. D-glucose transport in via proton symport, encoded by CPMLCC_00964 or CPMLCC_04330. MetaNetX MNXR100238.
- D-Glyceraldehyde [extracellular space] <=> D-Glyceraldehyde [cytosol]. Glyceraldehyde facilitated diffusion, encoded by CPMLCC_00541. MetaNetX MNXR100311.
- Glycerol [cytosol] <=> Glycerol [extracellular space]. Glycerol transport via channel, encoded by CPMLCC_00541. Rhea 29675, 29676; MetaNetX MNXR100343.
- H2O [extracellular space] <=> H2O [cytosol]. H2O transport via diffusion, encoded by CPMLCC_04330 (can also be spontaneous). Rhea 29667, 29668; MetaNetX MNXR98641.
- H+ [extracellular space] + Lactose [extracellular space] => H+ [cytosol] + Lactose [cytosol]. Lactose transport via proton symport, no gene assigned. Rhea 28867, 28868; MetaNetX MNXR101025.
- L-Lysine [extracellular space] <=> L-Lysine [cytosol]. LYStiDF, encoded by CPMLCC_01639. MetaNetX MNXR101269.
- H+ [extracellular space] + L-Lactate [extracellular space] => H+ [cytosol] + L-Lactate [cytosol]. L lactate reversible transport via proton symport, encoded by CPMLCC_02210. Rhea 29415, 29416; MetaNetX MNXR101277.
- 2 H+ [extracellular space] + L-Malate [extracellular space] => 2 H+ [cytosol] + L-Malate [cytosol]. Malate transport via proton symport (2 H), encoded by CPMLCC_03789 or CPMLCC_04041. Rhea 29339, 29340; MetaNetX MNXR101370.
- Sodium [extracellular space] => Sodium [cytosol]. Sodium transport (uniport), encoded by CPMLCC_02802 or CPMLCC_04330. Rhea 34963, 34964; MetaNetX MNXR101804.
- Ornithine [extracellular space] <=> Ornithine [cytosol]. Ornithine transport via diffusion, encoded by CPMLCC_01639. MetaNetX MNXR102223.
- H+ [extracellular space] + Phosphate [extracellular space] => H+ [cytosol] + Phosphate [cytosol]. Phosphate reversible transport via symport, encoded by CPMLCC_01990. Rhea 29939, 29940; MetaNetX MNXR102872.
- H+ [extracellular space] + L-Proline [extracellular space] => H+ [cytosol] + L-Proline [cytosol]. L proline reversible transport via proton symport, encoded by CPMLCC_03383. Rhea 28963, 28964; MetaNetX MNXR103211.
- H+ [extracellular space] + Pyruvate [extracellular space] => H+ [cytosol] + Pyruvate [cytosol]. Pyruvate transport in via proton symport, encoded by CPMLCC_02210. MetaNetX MNXR103385.
- H+ [extracellular space] + Spermidine [cytosol] => H+ [cytosol] + Spermidine [extracellular space]. Spermidine transport in via proton antiport, encoded by CPMLCC_00469. Rhea 28735, 28736; MetaNetX MNXR104497.
- Urea [extracellular space] <=> Urea [cytosol]. Urea transport via facilitate diffusion, encoded by CPMLCC_00541 or CPMLCC_04330. Rhea 32799, 32800; MetaNetX MNXR105156.
- H+ [extracellular space] + Uridine [extracellular space] => H+ [cytosol] + Uridine [cytosol]. Uridine transport in via proton symport, encoded by CPMLCC_00257. Rhea 29951, 29952; MetaNetX MNXR105166.
Boundary reactions, cytosol, both ways: (R)-Propane-1,2-diol; N-Acetyl-L-glutamate; Phenylacetaldehyde.
Boundary reactions, extracellular space, both ways: Ethanol; Glycolate; Nicotinamide; Nitric oxide; Pyridoxine.
Boundary reactions, extracellular space, leaves the system: Oxidized glutathione.